Purine catabolism in Enterococcus faecalis B1933
Subsystem of AGORA2 Enterococcus faecalis B1933, a genome-scale metabolic model of Enterococcus faecalis B1933, version 2.01. It holds 12 reactions and 12 genes.

reaction | equation | compartment | EC | gene rule | PMID
5AIZCDC: 5aizc decarboxylase | 5-amino-1-(5-phospho-D-ribosyl)imidazole-4-carboxylate + H+ -> 5-amino-1-(5-phospho-D-ribosyl)imidazole + CO2 | cytosol | 4.1.1.21 | ((SO9_RS15715 or SO9_RS13210) and SO9_RS13215) or (SO9_RS13210 or SO9_RS15715) or SO9_RS13215 | -
ADA: Adenosine Deaminase | Adenosine + H2O + H+ -> Inosine + Ammonium | cytosol | 3.5.4.4 | SO9_RS04780 | -
PUNP5: Purine-Nucleoside Phosphorylase (Inosine) | Inosine + phosphate <-> Hypoxanthine + alpha-D-Ribose 1-phosphate | cytosol | 2.4.2.1, 2.4.2.15 | SO9_RS04840 or SO9_RS04845 | -
PUNP6: Purine-Nucleoside Phosphorylase (Deoxyinosine) | Deoxyinosine + phosphate <-> 2-Deoxy-D-ribose 1-phosphate + Hypoxanthine | cytosol | 2.4.2.1, 2.4.2.4 | SO9_RS04845 or SO9_RS04840 | -
PUNP2: Purine-Nucleoside Phosphorylase (Deoxyadenosine) | 2-deoxyadenosine + phosphate <-> 2-Deoxy-D-ribose 1-phosphate + Adenine | cytosol | 2.4.2.1 | SO9_RS04845 or SO9_RS04840 | -
PUNP4: Purine-Nucleoside Phosphorylase (Deoxyguanosine) | Deoxyguanosine + phosphate <-> 2-Deoxy-D-ribose 1-phosphate + Guanine | cytosol | 2.4.2.1, 2.4.2.4 | SO9_RS04845 or SO9_RS04840 | -
PUNP3: Purine-Nucleoside Phosphorylase (Guanosine) | Guanosine + phosphate <-> Guanine + alpha-D-Ribose 1-phosphate | cytosol | 2.4.2.1, 2.4.2.15 | SO9_RS04845 or SO9_RS04840 | -
ADNUC: adenosine hydrolase | Adenosine + H2O -> Adenine + D-ribose | cytosol | 3.2.2.8 | SO9_RS13835 | -
ALLTN: allantoinase | Allantoin + H2O -> allantoate + H+ | cytosol | 3.5.2.5 | SO9_RS18880 | -
NTD11: 5-Nucleotidase (IMP) | H2O + IMP -> Inosine + phosphate | cytosol | 3.1.3.5, 3.1.3.99 | SO9_RS04455 | -
XPPT: xanthine phosphoribosyltransferase | 5-Phospho-alpha-D-ribose 1-diphosphate + Xanthine -> Diphosphate + Xanthosine 5-phosphate | cytosol | 2.4.2.22, 2.4.2.8 | SO9_RS05200 or SO9_RS15730 | -
r0502: Xanthine:NAD+ Oxidoreductase | H2O + NAD+ + Xanthine -> H+ + NADH + Urate | cytosol | 1.17.1.4 | SO9_RS16520 and SO9_RS16520 and unknown gene | -

Genes: SO9_RS15715, SO9_RS13210, SO9_RS13215, SO9_RS04780, SO9_RS13835, SO9_RS18880, SO9_RS04455, SO9_RS04845, SO9_RS04840, SO9_RS05200, SO9_RS15730, SO9_RS16520